De Novo Triacylglycerol Biosynthesis TG(20:1(11Z)/24:0/22:6(4Z,7Z,10Z,13Z,16Z,19Z)) (SMP0155356, PW157025)

Organism: Bos taurus
Category: Metabolite Pathway / Metabolic
Propagated by homology from SMP0022676

Reactions among these elements:
1. Dihydroxyacetone phosphate + NADH => Glycerol 3-phosphate + NAD; enzyme: Glycerol-3-phosphate dehydrogenase [NAD(+)], cytoplasmic (GPD1)
2. Gondoyl-CoA + Glycerol 3-phosphate => Coenzyme A + LysoPA(20:1(11Z)/0:0); enzyme: Glycerol-3-phosphate acyltransferase (GNPAT)
3. LysoPA(20:1(11Z)/0:0) + Tetracosanoyl-CoA   => Coenzyme A + PA(20:1(11Z)/24:0); enzyme: 1-Acyl-sn-glycerol-3-phosphate acyltransferase (AGPAT1)
4. PA(20:1(11Z)/24:0) + Water => DG(20:1(11Z)/24:0/0:0) + Phosphate; enzyme: Phosphatidate phosphatase
5. DG(20:1(11Z)/24:0/0:0) + Docosahexaenoyl-CoA => TG(20:1(11Z)/24:0/22:6(4Z,7Z,10Z,13Z,16Z,19Z)) + Coenzyme A; enzyme: Diacylglycerol O-acyltransferase

Proteins:
Glycerol-3-phosphate dehydrogenase [NAD(+)], cytoplasmic (GPD1, Q5EA88)

Metabolites:
Coenzyme A; DG(20:1(11Z)/24:0/0:0); Dihydroxyacetone phosphate; Docosahexaenoyl-CoA; Glycerol 3-phosphate; Gondoyl-CoA; Hydrogen Ion; LysoPA(20:1(11Z)/0:0); NAD; NADH; PA(20:1(11Z)/24:0); Phosphate; Tetracosanoyl-CoA  ; TG(20:1(11Z)/24:0/22:6(4Z,7Z,10Z,13Z,16Z,19Z)); Water

Description:
A triglyceride (TG, triacylglycerol, TAG, or triacylglyceride) is an ester derived from glycerol and three fatty acids. Triglycerides are the main constituents of body fat in humans and other animals, as well as vegetable fat. They are also present in the blood to enable the bidirectional transference of adipose fat and blood glucose from the liver, and are a major component of human skin oils. (Wikipedia) De novo biosynthesis of triglycerides is also known as the phosphatidic acid pathway, and it is mainly associated with the liver and adipose tissue. All membrane-localized enzymes are coloured dark green in the image. First, dihydroxyacetone phosphate (or glycerone phosphate) from glycolysis is used by the cytosolic enzyme glycerol-3-phosphate dehydrogenase [NAD(+)] to synthesize sn-glycerol 3-phosphate. Second, the mitochondrial outer membrane enzyme glycerol-3-phosphate acyltransferase esterifies an acyl-group to the sn-1 position of sn-glycerol 3-phosphate to form 1-acyl-sn-glycerol 3-phosphate (lysophosphatidic acid or LPA). The next three steps are localized to the endoplasmic reticulum membrane. The enzyme 1-acyl-sn-glycerol-3-phosphate acyltransferase converts LPA into phosphatidic acid (1,2-diacyl-sn-glycerol 3-phosphate) by esterifying an acyl-group to the sn-2 position of the glycerol backbone. Next, magnesium-dependent phosphatidate phosphatase catalyzes the conversion of phosphatidic acid into diacylglycerol. Last, the enzyme diacylglycerol O-acyltransferase synthesizes triacylglycerol from diacylglycerol and a fatty acyl-CoA.

References:
PMID 16305752, PMID 16276094, PMID 11860120, PMID 19393038, PMID 11827942, PMID 12077321